One subsystem of AGORA2 Staphylococcus aureus subsp aureus IS 111, a genome-scale metabolic model of Staphylococcus aureus subsp aureus IS 111, version 2.01: 16 reactions and 16 genes.

reaction | equation | compartment | EC | gene rule | PMID
ATP phosphoribosyltransferase | ATP + 5-Phospho-alpha-D-ribose 1-diphosphate → Diphosphate + 1-(5-Phosphoribosyl)-ATP | cytosol | 2.4.2.17 | 904782.3.143_2.peg or 904782.3.144_1.peg | -
phosphoribosyl-ATP pyrophosphatase | H2O + 1-(5-Phosphoribosyl)-ATP → H+ + Diphosphate + 1-(5-Phosphoribosyl)-AMP | cytosol | 3.6.1.31 | 904782.3.151_5_4.peg | -
phosphoribosyl-AMP cyclohydrolase | H2O + 1-(5-Phosphoribosyl)-AMP → 1-(5-Phosphoribosyl)-5-[(5-phosphoribosylamino)methylideneamino]imidazole-4-carboxamide | cytosol | 3.5.4.19 | 904782.3.151_5_4.peg | -
1-(5-phosphoribosyl)-5-[(5-phosphoribosylamino)methylideneamino)imidazole-4-carboxamide isomerase | 1-(5-Phosphoribosyl)-5-[(5-phosphoribosylamino)methylideneamino]imidazole-4-carboxamide ⇌ 5-[(5-phospho-1-deoxyribulos-1-ylamino)methylideneamino]-1-(5-phosphoribosyl)imidazole-4-carboxamide | cytosol | 5.3.1.16 | 904782.3.149_6.peg | -
Imidazole-glycerol-3-phosphate synthase | L-glutamine + 5-[(5-phospho-1-deoxyribulos-1-ylamino)methylideneamino]-1-(5-phosphoribosyl)imidazole-4-carboxamide → 5-Amino-1-(5-Phospho-D-ribosyl)imidazole-4-carboxamide + D-erythro-1-(Imidazol-4-yl)glycerol 3-phosphate + L-glutamate + H+ | cytosol | 2.4.2.- | 904782.3.148_7.peg | -
imidazoleglycerol-phosphate dehydratase | D-erythro-1-(Imidazol-4-yl)glycerol 3-phosphate → H2O + 3-(Imidazol-4-yl)-2-oxopropyl phosphate | cytosol | 4.2.1.19 | 904782.3.147_8.peg | -
Histidinol-phosphate aminotransferase (EC 2.6.1.9) | 2-Oxoglutarate + L-Histidinol phosphate ⇌ L-glutamate + 3-(Imidazol-4-yl)-2-oxopropyl phosphate | cytosol | 2.6.1.9 | IS111_RS04645 and IS111_RS15445 | -
formimidoylglutamase | N-Formimidoyl-L-glutamate + H2O + H+ → Formamide + L-glutamate | cytosol | 3.5.3.8 | IS111_RS14345 | -
histidinol-phosphatase | H2O + L-Histidinol phosphate → L-Histidinol + phosphate | cytosol | 3.1.3.15 | - | -
histidinol dehydrogenase | H2O + L-Histidinol + 2 NAD+ → 3 H+ + L-histidine + 2 NADH | cytosol | 1.1.1.23 | 904782.3.145_15.peg | -
Histidase | L-histidine → Ammonium + Urocanate | cytosol | 4.3.1.3 | IS111_RS13000 | -
Urocanase | H2O + Urocanate → 4-Imidazolone-5-propanoate | cytosol | 4.2.1.49 | IS111_RS14360 | -
L-histidinol:NAD+ oxidoreductase | L-Histidinol + NAD+ ⇌ H+ + L-Histidinal + NADH | cytosol | - | IS111_RS04640 | -
L-histidinal:NAD+ oxidoreductase | H2O + L-Histidinal + NAD+ → 2 H+ + L-histidine + NADH | cytosol | - | IS111_RS04640 | -
Imidazole Acetaldeyde Dehydrogenase | H2O + imidazole-4-acetaldehyde + NAD+ → 2 H+ + imidazol-4-ylacetate + NADH | cytosol | 1.2.1.3 | IS111_RS14860 or IS111_RS16230 | -
iad[c] amidohydrolase | H2O + Indole-3-acetamide → indole-3-acetate + Ammonium | cytosol | 3.5.1.4 | IS111_RS05800 | -

Genes: 904782.3.143_2.peg, 904782.3.144_1.peg, IS111_RS14345, IS111_RS13000, 904782.3.145_15.peg, IS111_RS04640, IS111_RS04645, IS111_RS15445, 904782.3.148_7.peg, 904782.3.147_8.peg, IS111_RS14860, IS111_RS16230, IS111_RS05800, 904782.3.151_5_4.peg, 904782.3.149_6.peg, IS111_RS14360

Subsystem: Histidine metabolism